Pathway: Glycine, serine and threonine metabolism - Leptospira borgpetersenii JB197
KEGG pathway lbj00260
Organism: Leptospira borgpetersenii JB197 (Prokaryotes > Bacteria > Spirochaetota > Leptospira)
Derived from the reference map by orthology, which does not show that the pathway is active here.
Class: Metabolism > Amino acid metabolism

[Threonine biosynthesis, aspartate => homoserine => threonine (module M00018, complete in this genome)]
1. L-Aspartate => 4-Phospho-L-aspartate. ATP + L-Aspartate <=> ADP + 4-Phospho-L-aspartate (R00480, EC 2.7.2.4). Catalysed by aspartate kinase: lysC (LBJ_0538).
2. 4-Phospho-L-aspartate => L-Aspartate 4-semialdehyde. L-Aspartate 4-semialdehyde + Orthophosphate + NADP+ <=> 4-Phospho-L-aspartate + NADPH + H+ (R02291, EC 1.2.1.11). Catalysed by aspartate-semialdehyde dehydrogenase: asd (LBJ_4255).
3. L-Aspartate 4-semialdehyde <=> L-Homoserine. L-Homoserine + NAD+ <=> L-Aspartate 4-semialdehyde + NADH + H+ (R01773, EC 1.1.1.3). Catalysed by homoserine dehydrogenase: thrA (LBJ_2852). Alternatively: L-Homoserine + NADP+ <=> L-Aspartate 4-semialdehyde + NADPH + H+ (R01775, EC 1.1.1.3). Catalysed by homoserine dehydrogenase: thrA.
4. L-Homoserine => O-Phospho-L-homoserine. ATP + L-Homoserine <=> ADP + O-Phospho-L-homoserine (R01771, EC 2.7.1.39). Catalysed by homoserine kinase: thrB (LBJ_1878).
5. O-Phospho-L-homoserine => L-Threonine. O-Phospho-L-homoserine + H2O <=> L-Threonine + Orthophosphate (R01466, EC 4.2.3.1). Catalysed by threonine synthase: thrC (LBJ_2549).

[Serine biosynthesis, glycerate-3P => serine (module M00020, complete in this genome)]
1. 3-Phospho-D-glycerate <=> 3-Phosphonooxypyruvate. 3-Phospho-D-glycerate + NAD+ <=> 3-Phosphonooxypyruvate + NADH + H+ (R01513, EC 1.1.1.95). Catalysed by D-3-phosphoglycerate dehydrogenase / 2-oxoglutarate reductase: LBJ_1496.
2. 3-Phosphonooxypyruvate <=> O-Phospho-L-serine. O-Phospho-L-serine + 2-Oxoglutarate <=> 3-Phosphonooxypyruvate + L-Glutamate (R04173, EC 2.6.1.52). Catalysed by phosphoserine aminotransferase: serC (LBJ_2753).
3. O-Phospho-L-serine => L-Serine. O-Phospho-L-serine + H2O <=> L-Serine + Orthophosphate (R00582, EC 3.1.3.3). Catalysed by phosphoserine phosphatase: serB (LBJ_1868).

[Glycine cleavage system (module M00621, complete in this genome)]
1. Glycine + Lipoylprotein <=> [Protein]-S8-aminomethyldihydrolipoyllysine + CO2 (R03425, EC 1.4.4.2). Catalysed by glycine cleavage system P protein (glycine dehydrogenase): gcvP (LBJ_2732).
2. [Protein]-S8-aminomethyldihydrolipoyllysine + Tetrahydrofolate <=> Dihydrolipoylprotein + 5,10-Methylenetetrahydrofolate + Ammonia (R04125, EC 2.1.2.10). Catalysed by glycine cleavage system T protein (aminomethyltransferase): gcvT (LBJ_2730).
3. Dihydrolipoylprotein => Lipoylprotein. Dihydrolipoylprotein + NAD+ <=> Lipoylprotein + NADH + H+ (R03815, EC 1.8.1.4). Catalysed by dihydrolipoyl dehydrogenase: lpdA-2 (LBJ_2037), lpdA-1 (LBJ_2124).
4. From the substrate of step 2: Glycine + Tetrahydrofolate => Ammonia + 5,10-Methylenetetrahydrofolate. Glycine + Tetrahydrofolate + NAD+ <=> 5,10-Methylenetetrahydrofolate + Ammonia + CO2 + NADH + H+ (R01221, EC 1.4.1.27). Catalysed by glycine cleavage system P protein (glycine dehydrogenase): gcvP; dihydrolipoyl dehydrogenase: lpdA-2, lpdA-1; glycine cleavage system T protein (aminomethyltransferase): gcvT; glycine cleavage system H protein: gcvH (LBJ_2731).

[Further reactions]
- Glycine <=> L-Serine. 5,10-Methylenetetrahydrofolate + Glycine + H2O <=> Tetrahydrofolate + L-Serine (R00945, EC 2.1.2.1). Catalysed by glycine hydroxymethyltransferase: glyA (LBJ_2130).
- L-Serine => Phosphatidylserine. CDP-diacylglycerol + L-Serine <=> CMP + Phosphatidylserine (R01800, EC 2.7.8.8). Catalysed by CDP-diacylglycerol---serine O-phosphatidyltransferase: pssA (LBJ_1981).
- L-Serine => L-Tryptophan. L-Serine + Indoleglycerol phosphate <=> L-Tryptophan + D-Glyceraldehyde 3-phosphate + H2O (R02722, EC 4.2.1.20). Catalysed by tryptophan synthase alpha chain: trpA (LBJ_0914); tryptophan synthase beta chain: trpB (LBJ_0913).
- D-Glycerate => 2-Phospho-D-glycerate. D-Glycerate + ATP <=> 2-Phospho-D-glycerate + ADP (R08572, EC 2.7.1.165). Catalysed by glycerate 2-kinase: LBJ_1671.
- 2-Phospho-D-glycerate <=> 3-Phospho-D-glycerate (R01518, EC 5.4.2.12). Catalysed by 2,3-bisphosphoglycerate-independent phosphoglycerate mutase: gpmI (LBJ_2872).

[Modules complete in this genome]
- Serine biosynthesis, glycerate-3P => serine (M00020)
- Threonine biosynthesis, aspartate => homoserine => threonine (M00018)
- Glycine cleavage system (M00621)
